Model Exported from COBRA Toolbox (emilpaulitz/PCM): Fructose and mannose metabolism
Organism: an organism or community that the file does not name
13 reactions and 5 genes.

reaction | equation | compartment | EC | gene rule | PMID
ATP:D-fructose-6-phosphate 1-phosphotransferase | Adenosine 5-triphosphate + H+, proton + D-Fructose 6-phosphate + 0.226403 prot_G00439 -> Adenosine 5-diphosphate + Fructose 1,6-bisphosphate | chloroplast | 2.7.1.11 | ATTul_0_2G22310 | -
ATP:D-fructose-6-phosphate 1-phosphotransferase | Adenosine 5-triphosphate + H+, proton + D-Fructose 6-phosphate + 0.226306 prot_G01478 -> Adenosine 5-diphosphate + Fructose 1,6-bisphosphate | chloroplast | 2.7.1.11 | ATTul_0_5G59900 | -
ATP:D-fructose 6-phosphotransferase | Adenosine 5-triphosphate + H+, proton + D-Fructose + 0.00129479 prot_Q9C524 -> Adenosine 5-diphosphate + D-Fructose 6-phosphate | chloroplast | 2.7.1.1, 2.7.1.4 | At1g66430 | -
D-mannose-6-phosphate aldose-ketose-isomerase (reversible) | D-Fructose 6-phosphate + 0.447474 prot_standard -> 2 H+, proton + D-Mannose 6-phosphate | chloroplast | 5.3.1.8 | - | -
D-mannose-6-phosphate aldose-ketose-isomerase | 2 H+, proton + D-Mannose 6-phosphate + 0.447474 prot_standard -> D-Fructose 6-phosphate | chloroplast | 5.3.1.8 | - | -
GDP:D-mannose-1-phosphate guanylyltransferase | H+, proton + D-Mannose 1-phosphate + Guanosine diphosphate + 0.447474 prot_standard -> Orthophosphate + GDP-mannose | chloroplast | 2.7.7.22 | - | -
GDP-alpha-D-mannose 4,6-hydro-lyase (GDP-4-dehydro-alpha-D-rhamnose-forming); | GDP-mannose + 1.28653 prot_Q9SNY3 -> H2O, water + GDP-4-dehydro-6-deoxy-D-mannose | chloroplast | 4.2.1.47 | At5g66280 | -
GDP-L-fucose:NADP+ 4-oxidoreductase (3,5-epimerizing) | NADPH + H+, proton + GDP-4-dehydro-6-deoxy-D-mannose + 0.447474 prot_standard -> NADP+ + GDP-L-fucose | chloroplast | 1.1.1.271 | - | -
GTP:alpha-D-mannose-1-phosphate guanylyltransferase | H+, proton + D-Mannose 1-phosphate + Guanosine triphosphate + 0.447474 prot_standard -> Diphosphate, Pyrophosphate + GDP-mannose | chloroplast | 2.7.7.13 | - | -
D-mannose 6-phosphate 1,6-phosphomutase | 2 H+, proton + D-Mannose 6-phosphate + 0.447474 prot_standard -> D-Mannose 1-phosphate | chloroplast | 5.4.2.8 | - | -
D-mannose 6-phosphate 1,6-phosphomutase (reversible) | D-Mannose 1-phosphate + 0.447474 prot_standard -> 2 H+, proton + D-Mannose 6-phosphate | chloroplast | 5.4.2.8 | - | -
D-glyceraldehyde-3-phosphate aldose-ketose-isomerase | Glyceraldehyde 3-phosphate + 0.00227774 prot_G00572 -> glycerone phosphate | chloroplast | 5.3.1.1 | ATTul_0_2G21180 | -
D-glyceraldehyde-3-phosphate aldose-ketose-isomerase (reversible) | glycerone phosphate + 0.00711163 prot_G00572 -> Glyceraldehyde 3-phosphate | chloroplast | 5.3.1.1 | ATTul_0_2G21180 | -

Genes: ATTul_0_2G22310, ATTul_0_5G59900, At1g66430, At5g66280, ATTul_0_2G21180